SRR9275304.asm1 (Gibbons-Lab/2021_microbiome_course_data): Glycine and Serine Metabolism
Organism: an organism or community that the file does not name
10 reactions and 16 genes.
The model file names no subsystems; reactions are grouped by the subsystem or pathway that their identifiers have in BiGG, VMH, KEGG or MetaCyc, so a group may be only a fragment of its pathway.

1. (S)-alpha-hydroxyglutarate dehydrogenase, EC 1.1.1.272, 1.1.1.399
   (S)-2-Hydroxyglutarate + NAD+ <-> 2-Oxoglutarate + H+ + NADH  (cytosol)
   Genes: k141_17_24

2. Glycerate kinase, EC 2.7.1.165, 2.7.1.31
   ATP + (R)-Glycerate -> D-Glycerate 2-phosphate + ADP + H+  (cytosol)
   Genes: k141_39_95

3. Homoserine dehydrogenase  NADH   irreversible, EC 1.1.1.3
   L-Aspartate 4-semialdehyde + H+ + NADH -> L-Homoserine + NAD+  (cytosol)
   Genes: k141_25_28

4. Phosphoglycerate dehydrogenase, EC 1.1.1.95
   3-Phospho-D-glycerate + NAD+ -> 3-Phosphohydroxypyruvate + H+ + NADH  (cytosol)
   Genes: k141_17_24 or k141_37_140 or k141_53_44 or (k141_17_24 and k141_53_44)

5. Phosphoserine transaminase, EC 2.6.1.52
   3-Phosphohydroxypyruvate + L-Glutamate -> 2-Oxoglutarate + O-Phospho-L-serine  (cytosol)
   Genes: k141_53_136

6. Phosphoserine phosphatase (L-serine), EC 3.1.3.3
   H2O + O-Phospho-L-serine -> Phosphate + L-Serine  (cytosol)
   Genes: k141_37_82 or k141_66_5 or (k141_11_15 and k141_37_82)

7. Glycine hydroxymethyltransferase, reversible, EC 2.1.2.1
   L-Serine + 5,6,7,8-Tetrahydrofolate <-> Glycine + H2O + 5,10-Methylenetetrahydrofolate  (cytosol)
   Genes: k141_38_124

8. L-serine deaminase, EC 4.3.1.15, 4.3.1.17, 4.3.1.19
   L-Serine -> Ammonium + Pyruvate  (cytosol)
   Genes: k141_38_139 or k141_4_2

9. D-serine deaminase, EC 4.3.1.18
   D-Serine -> Ammonium + Pyruvate  (cytosol)
   Genes: k141_38_139

10. L-threonine dehydrogenase, EC 1.1.1.103
   NAD+ + L-Threonine -> L-2-Amino-3-oxobutanoate + H+ + NADH  (cytosol)
   Genes: k141_53_150 or k141_53_51 or k141_53_55 or k141_70_57